Glycine, serine and threonine metabolism in an organism or community that the file does not name
Subsystem of SRR9205972.asm1 (Gibbons-Lab/2021_microbiome_course_data), a genome-scale metabolic model of an organism or community that the file does not name. It holds 7 reactions and 9 genes.
The model file names no subsystems; reactions are grouped by the subsystem or pathway that their identifiers have in BiGG, VMH, KEGG or MetaCyc, so a group may be only a fragment of its pathway.

reaction | equation | compartment | EC | gene rule | PMID
CHOLD3 | Choline + NADP+ → Betaine aldehyde + H+ + NADPH | cytosol | - | k141_3_136 or k141_59_27 | -
BETALDHx: Betaine-aldehyde dehydrogenase | Betaine aldehyde + H2O + NAD+ → Glycine betaine + 2 H+ + NADH | cytosol | 1.2.1.8 | - | -
GCCa: Glycine-cleavage complex | Glycine + H+ + Lipoylprotein S2X → S Aminomethyldihydrolipoylprotein CH6NS2X + CO2 | cytosol | 1.4.4.2 | k141_5_262 or (k141_3_15 and k141_5_262) or (k141_5_262 and k141_5_323) or (k141_53_171 and k141_5_262 and k141_5_323) | -
OBDHc: 2-Oxobutanoate dehydrogenase, cytosolic | 2-Oxobutanoate + CoA + NAD+ → CO2 + NADH + Propanoyl-CoA | cytosol | - | k141_19_1 or k141_53_171 | -
SERDA | L-Serine → 2-aminoprop-2-enoate + H2O + H+ | cytosol | - | k141_3_64 | -
APDH | 2-aminoprop-2-enoate + H2O + H+ → Ammonium + Pyruvate | cytosol | - | - | -
SERR: Serine racemase | L-Serine ⇌ D-Serine | cytosol | 5.1.1.10, 5.1.1.18 | k141_71_40 | -

Genes: k141_3_136, k141_59_27, k141_5_262, k141_3_15, k141_5_323, k141_53_171, k141_19_1, k141_3_64, k141_71_40